L-cysteine biosynthesis VII (from S-sulfo-L-cysteine) in an organism or community that the file does not name
Subsystem of filtered-Reactions.tbl (DriesClose/Validation-PaRMMoSaHN), a genome-scale metabolic model of an organism or community that the file does not name. It holds 4 reactions and 1 gene.

reaction | equation | compartment | EC | gene rule | PMID
acetyl-CoA:L-serine O-acetyltransferase | Acetyl-CoA + L-Serine → CoA + O-Acetyl-L-serine | cytosol | 2.3.1.30 | EABAIN_10380 | -
Glutathione:protein-disulfide oxidoreductase | 2 GSH + Insulin ⇌ Oxidized glutathione + Insulin dithiol | cytosol | 1.8.4.2 | - | -
Glutathione:protein-disulfide oxidoreductase | Oxidized glutathione + Protein dithiol ⇌ 2 GSH + Protein disulfide | cytosol | 1.8.4.2 | - | -
glutaredoxin reductase | 2 GSH + glutaredoxin (oxidized) ⇌ Oxidized glutathione + glutaredoxin (reduced) | cytosol | 1.8.4.2 | - | -